PYR-TO-BUT-NADPH in [Clostridium] innocuum
Subsystem of Clostridium_innocuum_HFG2 (aitorres2/Analysis-of-Metabolic-Interactions-in-a-Synthetic-Consortium-Including-Butyrogenic-Gut-Microbes), a genome-scale metabolic model of [Clostridium] innocuum. It holds 3 reactions and 2 genes.

reaction | equation | compartment | EC | gene rule | PMID
(S)-3-Hydroxybutanoyl-CoA:NADP+ oxidoreductase | H+ + NADPH + Acetoacetyl-CoA → NADP + (S)-3-Hydroxybutyryl-CoA | cytosol | 1.1.1.157 | contig_5_35675_34839 | -
(S)-3-Hydroxybutanoyl-CoA:NADP+ oxidoreductase | 2 H+ + NADPH + Acetoacetyl-CoA → NADP + 3-Hydroxybutanoyl-CoA | cytosol | 1.1.1.36 | contig_46_39269_38541 or contig_5_35675_34839 | -
(S)-3-hydroxyacyl-CoA:NAD+ oxidoreductase | H+ + NADH + 3-Oxoadipyl-CoA → NAD + (3S)-3-Hydroxyadipyl-CoA | cytosol | 1.1.1.35 | contig_5_35675_34839 | -